One subsystem of Path2Models BMID000000141042, a genome-scale metabolic model of Pseudomonas fluorescens F113: 4 reactions and 7 genes.
The model assigns no subsystems; reactions are grouped by the KEGG pathway of their KEGG reaction, so a group may be only a fragment of its pathway. Arrows are two-way because the pipeline did not curate directions.

1. chorismate hydroxymutase, EC 5.4.4.2, 5.4.99.6
   chorismate(2-) <-> isochorismate(2-)  (intracellular)
   Genes: MetaCyc_GJXA_5375_MONOMER
   KEGG R01717

2. isochorismate pyruvate-lyase (salicylate-forming), EC 4.2.99.21
   pyruvate + salicylate <-> isochorismate(2-)  (intracellular)
   Genes: PSF113_3173 or MetaCyc_GJXA_3193_MONOMER
   KEGG R06602

3. Isochorismate pyruvate-hydrolase, EC 3.3.2.1
   H2O + isochorismate(2-) <-> 2,3-dihydroxy-2,3-dihydrobenzoate + pyruvate  (intracellular)
   Genes: MetaCyc_GJXA_3168_MONOMER or MetaCyc_GJXA_3194_MONOMER or MetaCyc_GJXA_4304_MONOMER or MetaCyc_GJXA_5296_MONOMER
   KEGG R03037

4. 2,3-dihydro-2,3-dihydroxybenzoate:NAD+ oxidoreductase, EC 1.3.1.28
   H(+) + NADH(2-) + 2,3-dihydroxybenzoate <-> 2,3-dihydroxy-2,3-dihydrobenzoate + NAD(+)  (intracellular)
   KEGG R01505

Subsystem: Biosynthesis of siderophore group nonribosomal peptides